Threonine and Lysine Metabolism in an organism or community that the file does not name
Subsystem of E_coli_ED1a (behzadk/ParaGEM), a genome-scale metabolic model of an organism or community that the file does not name. It holds 15 reactions and 18 genes.
The model file names no subsystems; reactions are grouped by the subsystem or pathway that their identifiers have in BiGG, VMH, KEGG or MetaCyc, so a group may be only a fragment of its pathway.

reaction | equation | compartment | EC | gene rule | PMID
ASPK: Aspartate kinase | L-Aspartate + ATP ⇌ 4-Phospho-L-aspartate + ADP | cytosol | 2.7.2.4 | CAR06225_1 or CAR10700_1 or CAR10750_2 | -
ASAD: Aspartate-semialdehyde dehydrogenase | L-Aspartate 4-semialdehyde + NADP+ + Phosphate ⇌ 4-Phospho-L-aspartate + H+ + NADPH | cytosol | 1.2.1.11 | CAR08962_2 or CAR10245_2 | -
ATHRDHr: L-allo-threonine dehydrogenase | L-Allo-threonine + NADP+ ⇌ L-2-Amino-3-oxobutanoate + H+ + NADPH | cytosol | 1.1.1.381 | CAR07843_1 | -
HSDy: Homoserine dehydrogenase (NADPH) | L-Homoserine + NADP+ ⇌ L-Aspartate 4-semialdehyde + H+ + NADPH | cytosol | 1.1.1.3 | CAR06225_1 or CAR10750_2 | -
DHDPS: Dihydrodipicolinate synthase | L-Aspartate 4-semialdehyde + Pyruvate → 2,3-Dihydrodipicolinate + H+ + 2 H2O | cytosol | - | CAR09083_2 | -
DHDPRy: Dihydrodipicolinate reductase (NADPH) | 2,3-Dihydrodipicolinate + H+ + NADPH → NADP+ + 2,3,4,5-Tetrahydrodipicolinate | cytosol | 1.3.1.26 | CAR06252_1 | -
THDPS: Tetrahydrodipicolinate succinylase | H2O + Succinyl-CoA + 2,3,4,5-Tetrahydrodipicolinate → CoA + N-Succinyl-2-L-amino-6-oxoheptanedioate | cytosol | 2.3.1.117 | CAR06391_1 | -
SDPTA: Succinyldiaminopimelate transaminase | 2-Oxoglutarate + N-Succinyl-LL-2,6-diaminoheptanedioate ⇌ L-Glutamate + N-Succinyl-2-L-amino-6-oxoheptanedioate | cytosol | 2.6.1.17 | CAR10161_2 | -
HSK: Homoserine kinase | ATP + L-Homoserine → ADP + H+ + O-Phospho-L-homoserine | cytosol | 2.7.1.39 | CAR06226_1 | -
THRS: Threonine synthase | H2O + O-Phospho-L-homoserine → Phosphate + L-Threonine | cytosol | 4.2.3.1 | CAR06227_1 | -
PTHRpp: Phospho-L-threonine phosphatase (periplasmic) | H2O + L-Threonine O-3-phosphate → Phosphate + L-Threonine | periplasm | 3.1.3 | CAR10885_2 | -
SDPDS: Succinyl-diaminopimelate desuccinylase | H2O + N-Succinyl-LL-2,6-diaminoheptanedioate → LL-2,6-Diaminoheptanedioate + Succinate | cytosol | 3.5.1.18 | CAR09077_2 | -
DAPE: Diaminopimelate epimerase | LL-2,6-Diaminoheptanedioate ⇌ Meso-2,6-Diaminoheptanedioate | cytosol | 5.1.1.7 | CAR10613_2 | -
DAPDC: Diaminopimelate decarboxylase | Meso-2,6-Diaminoheptanedioate + H+ → CO2 + L-Lysine | cytosol | 4.1.1.20 | CAR09455_2 | -
LYSDC: Lysine decarboxylase | H+ + L-Lysine → 1,5-Diaminopentane + CO2 | cytosol | 4.1.1.18 | CAR06411_1 or CAR10971_2 | -

Genes: CAR08962_2, CAR10245_2, CAR06225_1, CAR10700_1, CAR10750_2, CAR07843_1, CAR09455_2, CAR10613_2, CAR06252_1, CAR09083_2, CAR06226_1, CAR06411_1, CAR10971_2, CAR10885_2, CAR09077_2, CAR10161_2, CAR06391_1, CAR06227_1